Cardiolipin Biosynthesis CL(i-14:0/20:0/23:0/25:0) (PW248047)

Organism: Homo sapiens
Category: Metabolic

Description:
Cardiolipin (CL) is an important component of the inner mitochondrial membrane where it constitutes about 20% of the total lipid composition. It is essential for the optimal function of numerous enzymes that are involved in mitochondrial energy metabolism (Wikipedia). Cardiolipin biosynthesis occurs mainly in the mitochondria, but there also exists an alternative synthesis route for CDP-diacylglycerol that takes place in the endoplasmic reticulum. This second route may supplement this pathway. All membrane-localized enzymes are coloured dark green in the image. First, dihydroxyacetone phosphate (or glycerone phosphate) from glycolysis is used by the cytosolic enzyme glycerol-3-phosphate dehydrogenase [NAD(+)] to synthesize sn-glycerol 3-phosphate. Second, the mitochondrial outer membrane enzyme glycerol-3-phosphate acyltransferase esterifies an acyl-group to the sn-1 position of sn-glycerol 3-phosphate to form 1-acyl-sn-glycerol 3-phosphate (lysophosphatidic acid or LPA). Third, the enzyme 1-acyl-sn-glycerol-3-phosphate acyltransferase converts LPA into phosphatidic acid (PA or 1,2-diacyl-sn-glycerol 3-phosphate) by esterifying an acyl-group to the sn-2 position of the glycerol backbone. PA is then transferred to the inner mitochondrial membrane to continue cardiolipin synthesis. Fourth, magnesium-dependent phosphatidate cytidylyltransferase catalyzes the conversion of PA into CDP-diacylglycerol. Fifth, CDP-diacylglycerol--glycerol-3-phosphate 3-phosphatidyltransferase synthesizes phosphatidylglycerophosphate (PGP). Sixth, phosphatidylglycerophosphatase and protein-tyrosine phosphatase dephosphorylates PGP to form phosphatidylglycerol (PG). Last, cardiolipin synthase catalyzes the synthesis of cardiolipin by transferring a phosphatidyl group from a second CDP-diacylglycerol to PG. It requires a divalent metal cation cofactor.

Reactions among these elements:
1. Dihydroxyacetone phosphate + NADH => Glycerol 3-phosphate + NAD; catalyst: Glycerol-3-phosphate dehydrogenase [NAD(+)], cytoplasmic (GPD1)
2. Isotetradecanoyl-CoA + Glycerol 3-phosphate => Coenzyme A + LysoPA(i-14:0/0:0); catalyst: Glycerol-3-phosphate acyltransferase (GPAM)

Proteins:
Glycerol-3-phosphate dehydrogenase [NAD(+)], cytoplasmic (GPD1, P21695); 1-Acyl-sn-glycerol-3-phosphate acyltransferase epsilon (AGPAT5, Q9NUQ2); Phosphatidate cytidylyltransferase 2 (CDS2, O95674); CDP-diacylglycerol--glycerol-3-phosphate 3-phosphatidyltransferase, mitochondrial (PGS1, Q32NB8); Phosphatidylglycerophosphatase and protein-tyrosine phosphatase 1 (PTPMT1, Q8WUK0); Cardiolipin synthase (CRLS1, Q9UJA2); Glycerol-3-phosphate acyltransferase

Genes in the diagram:
GPAM

Metabolites:
Coenzyme A; Cytidine monophosphate; Cytidine triphosphate; Dihydroxyacetone phosphate; Eicosanoyl-CoA; Glycerol 3-phosphate; Hydrogen Ion; Isotetradecanoyl-CoA; LysoPA(i-14:0/0:0); NAD; NADH; PG(16:0/16:0); Phosphate; Pyrophosphate; Water

References:
PMID 16678169, PMID 21173190, PMID 22409430, PMID 18238778, PMID 16460752